Glycerophospholipid metabolism in Acinetobacter baumannii AB TG2023 (part 2 of 2)
Subsystem of AGORA2 Acinetobacter baumannii AB TG2023, a genome-scale metabolic model of Acinetobacter baumannii AB TG2023, version 2.01. It holds 182 reactions and 24 genes.

reaction | equation | compartment | EC | gene rule | PMID
isotetradecanoyl-phosphatidate cytidylyltransferase | CTP + proton + 1,2-diisotetradecanoyl-sn-glycerol 3-phosphate (12-methyl-tridecanoyl, iso-C14) -> CDP-1,2-diisotetradecanoylglycerol (12-methyl-tridecanoyl, iso-C14) + Diphosphate | cytosol | 2.7.7.41 | B773_RS0109465 | -
isotetradecanoyl-CDPdiacylglycerolsn-glycerol-3-phosphate 3-phosphatidyltransferase | CDP-1,2-diisotetradecanoylglycerol (12-methyl-tridecanoyl, iso-C14) + Glycerol 3-phosphate -> CMP + proton + Phosphatidylglycerophosphate (12-methyltridecanoyl, iso-C14) | cytosol | 2.7.8.5 | B773_RS0105530 | -
isotetradecanoyl-Phosphatidylglycerophosphate phosphohydrolase | Water + Phosphatidylglycerophosphate (12-methyltridecanoyl, iso-C14) -> Phosphatidylglycerol (12-methyltridecanoyl, iso-C14) + hydrogenphosphate | cytosol | 3.1.3.27 | B773_RS0109845 | -
isotetradecanoyl-CDPdiacylglycerol-serine O-phosphatidyltransferase | CDP-1,2-diisotetradecanoylglycerol (12-methyl-tridecanoyl, iso-C14) + L-serine -> CMP + proton + Phosphatidylserine (12-methyl-tridecanoyl, iso-C14) | cytosol | 2.7.8.8 | B773_RS0114485 | -
isotetradecanoyl-phosphatidylserine decarboxylase | proton + Phosphatidylserine (12-methyl-tridecanoyl, iso-C14) -> Carbon dioxide + Phosphatidylethanolamine (12-methyl-tridecanoyl, iso-C14) | cytosol | 4.1.1.65 | B773_RS0109775 | -
isopentadecanoyl-glycerol-3-phosphate O-acyltransferase | Glycerol 3-phosphate + proton + fa3coa,Iso-C15:0 CoA Isopentadecanoyl-CoA -> 1-isopentadecanoyl-sn-glycerol 3-phosphate (13-methyl-tetradecanoyl, iso-C15) + Coenzyme A | cytosol | 2.3.1.15 | B773_RS0116210 | -
isopentadecanoyl-1-acylglycerol-3-phosphate O-acyltransferase | 1-isopentadecanoyl-sn-glycerol 3-phosphate (13-methyl-tetradecanoyl, iso-C15) + fa3coa,Iso-C15:0 CoA Isopentadecanoyl-CoA -> Coenzyme A + proton + 1,2-diisopentadecanoyl-sn-glycerol 3-phosphate (13-methyl-tetradecanoyl, iso-C15) | cytosol | 2.3.1.51 | B773_RS0116425 or B773_RS0106450 | -
isopentadecanoyl-phosphatidate cytidylyltransferase | CTP + proton + 1,2-diisopentadecanoyl-sn-glycerol 3-phosphate (13-methyl-tetradecanoyl, iso-C15) -> CDP-1,2-diisopentadecanoylglycerol (13-methyl-tetradecanoyl, iso-C15) + Diphosphate | cytosol | 2.7.7.41 | B773_RS0109465 | -
isopentadecanoyl-CDPdiacylglycerolsn-glycerol-3-phosphate 3-phosphatidyltransferase | CDP-1,2-diisopentadecanoylglycerol (13-methyl-tetradecanoyl, iso-C15) + Glycerol 3-phosphate -> CMP + proton + Phosphatidylglycerophosphate (13-methyltetradecanoyl, iso-C15) | cytosol | 2.7.8.5 | B773_RS0105530 | -
isopentadecanoyl-Phosphatidylglycerophosphate phosphohydrolase | Water + Phosphatidylglycerophosphate (13-methyltetradecanoyl, iso-C15) -> Phosphatidylglycerol (13-methyltetradecanoyl, iso-C15) + hydrogenphosphate | cytosol | 3.1.3.27 | B773_RS0109845 | -
isopentadecanoyl-CDPdiacylglycerol-serine O-phosphatidyltransferase | CDP-1,2-diisopentadecanoylglycerol (13-methyl-tetradecanoyl, iso-C15) + L-serine -> CMP + proton + Phosphatidylserine (13-methyl-tetradecanoyl, iso-C15) | cytosol | 2.7.8.8 | B773_RS0114485 | -
isopentadecanoyl-phosphatidylserine decarboxylase | proton + Phosphatidylserine (13-methyl-tetradecanoyl, iso-C15) -> Carbon dioxide + Phosphatidylethanolamine (13-methyl-tetradecanoyl, iso-C15) | cytosol | 4.1.1.65 | B773_RS0109775 | -
isohexadecanoyl-glycerol-3-phosphate O-acyltransferase | Glycerol 3-phosphate + proton + fa6coa,Iso-C16:0 CoA Isohexadecanoyl-CoA -> 1-isohexadecanoyl-sn-glycerol 3-phosphate (14-methyl-pentadecanoyl, iso-C16) + Coenzyme A | cytosol | 2.3.1.15 | B773_RS0116210 | -
isohexadecanoyl-1-acylglycerol-3-phosphate O-acyltransferase | 1-isohexadecanoyl-sn-glycerol 3-phosphate (14-methyl-pentadecanoyl, iso-C16) + fa6coa,Iso-C16:0 CoA Isohexadecanoyl-CoA -> Coenzyme A + proton + 1,2-diisohexadecanoyl-sn-glycerol 3-phosphate (14-methyl-pentadecanoyl, iso-C16) | cytosol | 2.3.1.51 | B773_RS0106450 or B773_RS0116425 | -
isohexadecanoyl-phosphatidate cytidylyltransferase | CTP + proton + 1,2-diisohexadecanoyl-sn-glycerol 3-phosphate (14-methyl-pentadecanoyl, iso-C16) -> CDP-1,2-diisohexadecanoylglycerol (14-methyl-pentadecanoyl, iso-C16) + Diphosphate | cytosol | 2.7.7.41 | B773_RS0109465 | -
isohexadecanoyl-CDPdiacylglycerolsn-glycerol-3-phosphate 3-phosphatidyltransferase | CDP-1,2-diisohexadecanoylglycerol (14-methyl-pentadecanoyl, iso-C16) + Glycerol 3-phosphate -> CMP + proton + Phosphatidylglycerophosphate (14-methylpentadecanoyl, iso-C16) | cytosol | 2.7.8.5 | B773_RS0105530 | -
isohexadecanoyl-Phosphatidylglycerophosphate phosphohydrolase | Water + Phosphatidylglycerophosphate (14-methylpentadecanoyl, iso-C16) -> Phosphatidylglycerol (14-methylpentadecanoyl, iso-C16) + hydrogenphosphate | cytosol | 3.1.3.27 | B773_RS0109845 | -
isohexadecanoyl-CDPdiacylglycerol-serine O-phosphatidyltransferase | CDP-1,2-diisohexadecanoylglycerol (14-methyl-pentadecanoyl, iso-C16) + L-serine -> CMP + proton + Phosphatidylserine (14-methyl-pentadecanoyl, iso-C16) | cytosol | 2.7.8.8 | B773_RS0114485 | -
isohexadecanoyl-phosphatidylserine decarboxylase | proton + Phosphatidylserine (14-methyl-pentadecanoyl, iso-C16) -> Carbon dioxide + Phosphatidylethanolamine (14-methyl-pentadecanoyl, iso-C16) | cytosol | 4.1.1.65 | B773_RS0109775 | -
isoheptadecanoyl-glycerol-3-phosphate O-acyltransferase | Glycerol 3-phosphate + fa11coa, Iso-C17:0 CoA Isoheptadecanoyl-CoA -> 1-isoheptadecanoyl-sn-glycerol 3-phosphate (15-methyl-hexadecanoyl, iso-C17) + Coenzyme A | cytosol | 2.3.1.15 | B773_RS0116210 | -
isoheptadecanoyl-1-acylglycerol-3-phosphate O-acyltransferase | 1-isoheptadecanoyl-sn-glycerol 3-phosphate (15-methyl-hexadecanoyl, iso-C17) + fa11coa, Iso-C17:0 CoA Isoheptadecanoyl-CoA -> Coenzyme A + 1,2-diisoheptadecanoyl-sn-glycerol 3-phosphate (15-methyl-hexadecanoyl, iso-C17) | cytosol | 2.3.1.51 | B773_RS0116425 or B773_RS0106450 | -
isoheptadecanoyl-phosphatidate cytidylyltransferase | CTP + proton + 1,2-diisoheptadecanoyl-sn-glycerol 3-phosphate (15-methyl-hexadecanoyl, iso-C17) -> CDP-1,2-diisoheptadecanoylglycerol (15-methyl-hexadecanoyl, iso-C17) + Diphosphate | cytosol | 2.7.7.41 | B773_RS0109465 | -
isoheptadecanoyl-CDPdiacylglycerolsn-glycerol-3-phosphate 3-phosphatidyltransferase | CDP-1,2-diisoheptadecanoylglycerol (15-methyl-hexadecanoyl, iso-C17) + Glycerol 3-phosphate -> CMP + proton + Phosphatidylglycerophosphate (15-methyl-hexadecanoyl, iso-C17) | cytosol | 2.7.8.5 | B773_RS0105530 | -
isoheptadecanoyl-Phosphatidylglycerophosphate phosphohydrolase | Water + Phosphatidylglycerophosphate (15-methyl-hexadecanoyl, iso-C17) -> Phosphatidylglycerol (15-methyl-hexadecanoyl, iso-C17) + hydrogenphosphate | cytosol | 3.1.3.27 | B773_RS0109845 | -
isoheptadecanoyl-CDPdiacylglycerol-serine O-phosphatidyltransferase | CDP-1,2-diisoheptadecanoylglycerol (15-methyl-hexadecanoyl, iso-C17) + L-serine -> CMP + proton + Phosphatidylserine (15-methyl-hexadecanoyl, iso-C17) | cytosol | 2.7.8.8 | B773_RS0114485 | -
isoheptadecanoyl-phosphatidylserine decarboxylase | proton + Phosphatidylserine (15-methyl-hexadecanoyl, iso-C17) -> Carbon dioxide + Phosphatidylethanolamine (15-methyl-hexadecanoyl, iso-C17) | cytosol | 4.1.1.65 | B773_RS0109775 | -
Glycerol-3-Phosphate Dehydrogenase (NAD) | Glycerol 3-phosphate + Nicotinamide adenine dinucleotide <-> Dihydroxyacetone phosphate + proton + Nicotinamide adenine dinucleotide - reduced | cytosol | 1.1.1.94 | B773_RS0105800 | -
Alkaline Phosphatase | Dihydroxyacetone phosphate + Water -> glycerone + hydrogenphosphate | cytosol | 3.1.3.1 | B773_RS0108980 | -
glycerol-3-phosphate dehydrogenase (NADP) | Glycerol 3-phosphate + Nicotinamide adenine dinucleotide phosphate -> Dihydroxyacetone phosphate + proton + Nicotinamide adenine dinucleotide phosphate - reduced | cytosol | 1.1.1.94 | B773_RS0105800 | -
glycerol-3-phosphate dehydrogenase (ubiquinone-8) | Glycerol 3-phosphate + Ubiquinone-8 -> Dihydroxyacetone phosphate + Ubiquinol-8 | cytosol | 1.1.99.5 | B773_RS0102175 | -
glycerol-3-phosphate dehydrogenase (menaquinone-8) | Glycerol 3-phosphate + Menaquinone 8 -> Dihydroxyacetone phosphate + Menaquinol 8 | cytosol | 1.1.99.5 | B773_RS0102175 | -
glycerol-3-phosphate dehydrogenase (demethylmenaquinone-8) | 2-Demethylmenaquinone 8 + Glycerol 3-phosphate -> 2-Demethylmenaquinol 8 + Dihydroxyacetone phosphate | cytosol | 1.1.99.5 | B773_RS0102175 | -
glycerol 3 phosphate dehydrogenase FAD irreversible | Flavin adenine dinucleotide oxidized + Glycerol 3-phosphate -> Dihydroxyacetone phosphate + Flavin adenine dinucleotide reduced | cytosol | - | B773_RS0102175 | -
Phosphatidylserine syntase (n-C14:0) | CDP-1,2-ditetradecanoylglycerol + L-serine -> CMP + proton + phosphatidylserine (ditetradecanoyl, n-C14:0) | cytosol | 2.7.8.8 | B773_RS0114485 | -
Phosphatidylserine decarboxylase (n-C14:0) | proton + phosphatidylserine (ditetradecanoyl, n-C14:0) -> Carbon dioxide + phosphatidylethanolamine (ditetradecanoyl, n-C14:0) | cytosol | 4.1.1.65 | B773_RS0109775 | -
6-carboxyhexanoate-CoA ligase | ATP + Coenzyme A + Pimelate -> AMP + Pimeloyl-CoA + Diphosphate | cytosol | 6.2.1.14 | - | -
diacylglycerol kinase (n-C12:0) | 1,2-Diacyl-sn-glycerol (didodecanoyl, n-C12:0) + ATP -> ADP + proton + 1,2-didodecanoyl-sn-glycerol 3-phosphate | cytosol | 2.7.1.107 | B773_RS0102140 | -
diacylglycerol kinase (n-C14:0) | 1,2-Diacyl-sn-glycerol (ditetradecanoyl, n-C14:0) + ATP -> ADP + proton + 1,2-ditetradecanoyl-sn-glycerol 3-phosphate | cytosol | 2.7.1.107 | B773_RS0102140 | -
diacylglycerol kinase (n-C14:1) | 1,2-Diacyl-sn-glycerol (ditetradec-7-enoyl, n-C14:1) + ATP -> ADP + proton + 1,2-ditetradec-7-enoyl-sn-glycerol 3-phosphate | cytosol | 2.7.1.107 | B773_RS0102140 | -
diacylglycerol kinase (n-C16:0) | 1,2-Diacyl-sn-glycerol (dihexadecanoyl, n-C16:0) + ATP -> ADP + proton + 1,2-dihexadecanoyl-sn-glycerol 3-phosphate | cytosol | 2.7.1.107 | B773_RS0102140 | -
diacylglycerol kinase (n-C16:1) | 1,2-Diacyl-sn-glycerol (dihexadec-9-enoyl, n-C16:1) + ATP -> ADP + proton + 1,2-dihexadec-9-enoyl-sn-glycerol 3-phosphate | cytosol | 2.7.1.107 | B773_RS0102140 | -
diacylglycerol kinase (n-C18:0) | 1,2-Diacyl-sn-glycerol (dioctadecanoyl, n-C18:0) + ATP -> ADP + proton + 1,2-dioctadecanoyl-sn-glycerol 3-phosphate | cytosol | 2.7.1.107 | B773_RS0102140 | -
diacylglycerol kinase (n-C18:1) | 1,2-Diacyl-sn-glycerol (dioctadec-11-enoyl, n-C18:1) + ATP -> ADP + proton + 1,2-dioctadec-11-enoyl-sn-glycerol 3-phosphate | cytosol | 2.7.1.107 | B773_RS0102140 | -
Glycerophosphodiester Phosphodiesterase (Glycerophosphocholine) | sn-Glycero-3-phosphocholine + Water -> Choline + Glycerol 3-phosphate + proton | cytosol | 3.1.4.2, 3.1.4.46 | B773_RS0108295 or B773_RS0107105 or B773_RS0102130 | -
anteisoheptadecanoyl-Diacylglycerol kinase | 1,2-Dianteisoheptadecanoyl-sn-glycerol + ATP -> ADP + proton + 1,2-dianteisoheptadecanoyl-sn-glycerol 3-phosphate (14-methyl-hexadecanoyl, anteiso-C17) | cytosol | 2.7.1.107 | B773_RS0102140 | -
anteisopentadecanoyl-Diacylglycerol kinase | 1,2-Dianteisopentadecanoyl-sn-glycerol + ATP -> ADP + proton + 1,2-dianteisopentadecanoyl-sn-glycerol 3-phosphate (12-methyl-tetradecanoyl, anteiso-C15) | cytosol | 2.7.1.107 | B773_RS0102140 | -
isoheptadecanoyl-Diacylglycerol kinase | 1,2-Diisoheptadecanoyl-sn-glycerol + ATP -> ADP + proton + 1,2-diisoheptadecanoyl-sn-glycerol 3-phosphate (15-methyl-hexadecanoyl, iso-C17) | cytosol | 2.7.1.107 | B773_RS0102140 | -
isohexadecanoyl-Diacylglycerol kinase | 1,2-Diisohexadecanoyl-sn-glycerol + ATP -> ADP + proton + 1,2-diisohexadecanoyl-sn-glycerol 3-phosphate (14-methyl-pentadecanoyl, iso-C16) | cytosol | 2.7.1.107 | B773_RS0102140 | -
isopentadecanoyl-Diacylglycerol kinase | 1,2-Diisopentadecanoyl-sn-glycerol + ATP -> ADP + proton + 1,2-diisopentadecanoyl-sn-glycerol 3-phosphate (13-methyl-tetradecanoyl, iso-C15) | cytosol | 2.7.1.107 | B773_RS0102140 | -
isotetradecanoyl-Diacylglycerol kinase | 1,2-Diisotetradecanoyl-sn-glycerol + ATP -> ADP + proton + 1,2-diisotetradecanoyl-sn-glycerol 3-phosphate (12-methyl-tridecanoyl, iso-C14) | cytosol | 2.7.1.107 | B773_RS0102140 | -
Lysophospholipase L1 (2-acylglycerophosphoethanolamine, n-C12:0) | 1-Acyl-sn-glycero-3-phosphoethanolamine (n-C12:0) + Water -> laurate + sn-Glycero-3-phosphoethanolamine + proton | cytosol | 3.1.1.5 | B773_RS0106055 or B773_RS0118975 or B773_RS0101655 or B773_RS0111455 | -
Glycerophosphodiester phosphodiesterase (Glycerophosphoethanolamine) | sn-Glycero-3-phosphoethanolamine + Water -> Ethanolamine + Glycerol 3-phosphate + proton | cytosol | 3.1.4.46 | B773_RS0108295 or B773_RS0102130 or B773_RS0107105 | -
Lysophospholipase L1 (2-acylglycerophosphoethanolamine, n-C14:0) | 1-Acyl-sn-glycero-3-phosphoethanolamine (n-C14:0) + Water -> sn-Glycero-3-phosphoethanolamine + proton + tetradecanoate (n-C14:0) | cytosol | 3.1.1.5 | B773_RS0106055 or B773_RS0118975 or B773_RS0101655 or B773_RS0111455 | -
Lysophospholipase L1 (2-acylglycerophosphoethanolamine, n-C14:1) | 1-Acyl-sn-glycero-3-phosphoethanolamine (n-C14:1) + Water -> sn-Glycero-3-phosphoethanolamine + proton + tetradecenoate (n-C14:1) | cytosol | 3.1.1.5 | B773_RS0111455 or B773_RS0101655 or B773_RS0118975 or B773_RS0106055 | -
Lysophospholipase L1 (2-acylglycerophosphoethanolamine, n-C16:0) | 1-Acyl-sn-glycero-3-phosphoethanolamine (n-C16:0) + Water -> sn-Glycero-3-phosphoethanolamine + proton + Hexadecanoate (n-C16:0) | cytosol | 3.1.1.5 | B773_RS0118975 or B773_RS0106055 or B773_RS0111455 or B773_RS0101655 | -
Lysophospholipase L1 (2-acylglycerophosphoethanolamine, n-C16:1) | 1-Acyl-sn-glycero-3-phosphoethanolamine (n-C16:1) + Water -> sn-Glycero-3-phosphoethanolamine + proton + Hexadecenoate (n-C16:1) | cytosol | 3.1.1.5 | B773_RS0111455 or B773_RS0101655 or B773_RS0118975 or B773_RS0106055 | -
Lysophospholipase L1 (2-acylglycerophosphoethanolamine, n-C18:0) | 1-Acyl-sn-glycero-3-phosphoethanolamine (n-C18:0) + Water -> sn-Glycero-3-phosphoethanolamine + proton + octadecanoate (n-C18:0) | cytosol | 3.1.1.5 | B773_RS0111455 or B773_RS0101655 or B773_RS0118975 or B773_RS0106055 | -
Lysophospholipase L1 (2-acylglycerophosphoethanolamine, n-C18:1) | 1-Acyl-sn-glycero-3-phosphoethanolamine (n-C18:1) + Water -> sn-Glycero-3-phosphoethanolamine + proton + octadecenoate (n-C18:1) | cytosol | 3.1.1.5 | B773_RS0101655 or B773_RS0111455 or B773_RS0118975 or B773_RS0106055 | -
Lysophospholipase L1 (2-acylglycerophosphoglycerol, n-C12:0) | 1-Acyl-sn-glycero-3-phosphoglycerol (n-C12:0) + Water -> laurate + Glycerophosphoglycerol + proton | cytosol | 3.1.1.5 | B773_RS0101655 or B773_RS0111455 or B773_RS0118975 or B773_RS0106055 | -
Glycerophosphodiester phosphodiesterase (Glycerophosphoglycerol) | Glycerophosphoglycerol + Water -> Glycerol 3-phosphate + Glycerol + proton | cytosol | 3.1.4.46 | B773_RS0102130 or B773_RS0107105 or B773_RS0108295 | -
Lysophospholipase L1 (2-acylglycerophosphoglycerol, n-C14:0) | 1-Acyl-sn-glycero-3-phosphoglycerol (n-C14:0) + Water -> Glycerophosphoglycerol + proton + tetradecanoate (n-C14:0) | cytosol | 3.1.1.5 | B773_RS0118975 or B773_RS0106055 or B773_RS0111455 or B773_RS0101655 | -
Lysophospholipase L1 (2-acylglycerophosphoglycerol, n-C14:1) | 1-Acyl-sn-glycero-3-phosphoglycerol (n-C14:1) + Water -> Glycerophosphoglycerol + proton + tetradecenoate (n-C14:1) | cytosol | 3.1.1.5 | B773_RS0111455 or B773_RS0101655 or B773_RS0118975 or B773_RS0106055 | -
Lysophospholipase L1 (2-acylglycerophosphoglycerol, n-C16:0) | 1-Acyl-sn-glycero-3-phosphoglycerol (n-C16:0) + Water -> Glycerophosphoglycerol + proton + Hexadecanoate (n-C16:0) | cytosol | 3.1.1.5 | B773_RS0111455 or B773_RS0101655 or B773_RS0106055 or B773_RS0118975 | -
Lysophospholipase L1 (2-acylglycerophosphoglycerol, n-C16:1) | 1-Acyl-sn-glycero-3-phosphoglycerol (n-C16:1) + Water -> Glycerophosphoglycerol + proton + Hexadecenoate (n-C16:1) | cytosol | 3.1.1.5 | B773_RS0101655 or B773_RS0111455 or B773_RS0118975 or B773_RS0106055 | -
Lysophospholipase L1 (2-acylglycerophosphoglycerol, n-C18:0) | 1-Acyl-sn-glycero-3-phosphoglycerol (n-C18:0) + Water -> Glycerophosphoglycerol + proton + octadecanoate (n-C18:0) | cytosol | 3.1.1.5 | B773_RS0106055 or B773_RS0118975 or B773_RS0101655 or B773_RS0111455 | -
Lysophospholipase L1 (2-acylglycerophosphoglycerol, n-C18:1) | 1-Acyl-sn-glycero-3-phosphoglycerol (n-C18:1) + Water -> Glycerophosphoglycerol + proton + octadecenoate (n-C18:1) | cytosol | 3.1.1.5 | B773_RS0111455 or B773_RS0101655 or B773_RS0118975 or B773_RS0106055 | -
Lysophospholipase L2 (2-acylglycerophosphotidate, n-C12:0) | 2-dodecanoyl-sn-glycerol 3-phosphate + Water -> laurate + Glycerol 3-phosphate + 2 proton | cytosol | 3.1.1.5 | B773_RS0101655 or B773_RS0111455 or B773_RS0106055 or B773_RS0118975 | -
Lysophospholipase L2 (2-acylglycerophosphotidate, n-C14:0) | 2-tetradecanoyl-sn-glycerol 3-phosphate + Water -> Glycerol 3-phosphate + 2 proton + tetradecanoate (n-C14:0) | cytosol | 3.1.1.5 | B773_RS0101655 or B773_RS0111455 or B773_RS0118975 or B773_RS0106055 | -
Lysophospholipase L2 (2-acylglycerophosphotidate, n-C14:1) | 2-tetradec-7-enoyl-sn-glycerol 3-phosphate + Water -> Glycerol 3-phosphate + 2 proton + tetradecenoate (n-C14:1) | cytosol | 3.1.1.5 | B773_RS0111455 or B773_RS0101655 or B773_RS0106055 or B773_RS0118975 | -
Lysophospholipase L2 (2-acylglycerophosphotidate, n-C16:0) | 2-hexadecanoyl-sn-glycerol 3-phosphate + Water -> Glycerol 3-phosphate + 2 proton + Hexadecanoate (n-C16:0) | cytosol | 3.1.1.5 | B773_RS0111455 or B773_RS0101655 or B773_RS0106055 or B773_RS0118975 | -
Lysophospholipase L2 (2-acylglycerophosphotidate, n-C16:1) | 2-hexadec-9-enoyl-sn-glycerol 3-phosphate + Water -> Glycerol 3-phosphate + 2 proton + Hexadecenoate (n-C16:1) | cytosol | 3.1.1.5 | B773_RS0106055 or B773_RS0118975 or B773_RS0101655 or B773_RS0111455 | -
Lysophospholipase L2 (2-acylglycerophosphotidate, n-C18:0) | 2-octadecanoyl-sn-glycerol 3-phosphate + Water -> Glycerol 3-phosphate + 2 proton + octadecanoate (n-C18:0) | cytosol | 3.1.1.5 | B773_RS0106055 or B773_RS0118975 or B773_RS0111455 or B773_RS0101655 | -
Lysophospholipase L2 (2-acylglycerophosphotidate, n-C18:1) | 2-octadec-11-enoyl-sn-glycerol 3-phosphate + Water -> Glycerol 3-phosphate + 2 proton + octadecenoate (n-C18:1) | cytosol | 3.1.1.5 | B773_RS0101655 or B773_RS0111455 or B773_RS0106055 or B773_RS0118975 | -
Lysophospholipase L2 (2-acylglycerophosphoethanolamine, n-C12:0) | 2-Acyl-sn-glycero-3-phosphoethanolamine (n-C12:0) + Water -> laurate + sn-Glycero-3-phosphoethanolamine + proton | cytosol | 3.1.1.5 | B773_RS0118975 or B773_RS0106055 or B773_RS0111455 or B773_RS0101655 | -
Lysophospholipase L2 (2-acylglycerophosphoethanolamine, n-C14:0) | 2-Acyl-sn-glycero-3-phosphoethanolamine (n-C14:0) + Water -> sn-Glycero-3-phosphoethanolamine + proton + tetradecanoate (n-C14:0) | cytosol | 3.1.1.5 | B773_RS0111455 or B773_RS0101655 or B773_RS0106055 or B773_RS0118975 | -
Lysophospholipase L2 (2-acylglycerophosphoethanolamine, n-C14:1) | 2-Acyl-sn-glycero-3-phosphoethanolamine (n-C14:1) + Water -> sn-Glycero-3-phosphoethanolamine + proton + tetradecenoate (n-C14:1) | cytosol | 3.1.1.5 | B773_RS0118975 or B773_RS0106055 or B773_RS0111455 or B773_RS0101655 | -
Lysophospholipase L2 (2-acylglycerophosphoethanolamine, n-C16:0) | 2-Acyl-sn-glycero-3-phosphoethanolamine (n-C16:0) + Water -> sn-Glycero-3-phosphoethanolamine + proton + Hexadecanoate (n-C16:0) | cytosol | 3.1.1.5 | B773_RS0118975 or B773_RS0106055 or B773_RS0111455 or B773_RS0101655 | -
Lysophospholipase L2 (2-acylglycerophosphoethanolamine, n-C16:1) | 2-Acyl-sn-glycero-3-phosphoethanolamine (n-C16:1) + Water -> sn-Glycero-3-phosphoethanolamine + proton + Hexadecenoate (n-C16:1) | cytosol | 3.1.1.5 | B773_RS0111455 or B773_RS0101655 or B773_RS0118975 or B773_RS0106055 | -
Lysophospholipase L2 (2-acylglycerophosphoethanolamine, n-C18:0) | 2-Acyl-sn-glycero-3-phosphoethanolamine (n-C18:0) + Water -> sn-Glycero-3-phosphoethanolamine + proton + octadecanoate (n-C18:0) | cytosol | 3.1.1.5 | B773_RS0118975 or B773_RS0106055 or B773_RS0101655 or B773_RS0111455 | -
Lysophospholipase L2 (2-acylglycerophosphoethanolamine, n-C18:1) | 2-Acyl-sn-glycero-3-phosphoethanolamine (n-C18:1) + Water -> sn-Glycero-3-phosphoethanolamine + proton + octadecenoate (n-C18:1) | cytosol | 3.1.1.5 | B773_RS0106055 or B773_RS0118975 or B773_RS0111455 or B773_RS0101655 | -
Lysophospholipase L2 (2-acylglycerophosphoglycerol, n-C12:0) | 2-Acyl-sn-glycero-3-phosphoglycerol (n-C12:0) + Water -> laurate + Glycerophosphoglycerol + proton | cytosol | 3.1.1.5 | B773_RS0106055 or B773_RS0118975 or B773_RS0111455 or B773_RS0101655 | -
Lysophospholipase L2 (2-acylglycerophosphoglycerol, n-C14:0) | 2-Acyl-sn-glycero-3-phosphoglycerol (n-C14:0) + Water -> Glycerophosphoglycerol + proton + tetradecanoate (n-C14:0) | cytosol | 3.1.1.5 | B773_RS0106055 or B773_RS0118975 or B773_RS0111455 or B773_RS0101655 | -
Lysophospholipase L2 (2-acylglycerophosphoglycerol, n-C14:1) | 2-Acyl-sn-glycero-3-phosphoglycerol (n-C14:1) + Water -> Glycerophosphoglycerol + proton + tetradecenoate (n-C14:1) | cytosol | 3.1.1.5 | B773_RS0101655 or B773_RS0111455 or B773_RS0118975 or B773_RS0106055 | -
Lysophospholipase L2 (2-acylglycerophosphoglycerol, n-C16:0) | 2-Acyl-sn-glycero-3-phosphoglycerol (n-C16:0) + Water -> Glycerophosphoglycerol + proton + Hexadecanoate (n-C16:0) | cytosol | 3.1.1.5 | B773_RS0106055 or B773_RS0118975 or B773_RS0111455 or B773_RS0101655 | -
Lysophospholipase L2 (2-acylglycerophosphoglycerol, n-C16:1) | 2-Acyl-sn-glycero-3-phosphoglycerol (n-C16:1) + Water -> Glycerophosphoglycerol + proton + Hexadecenoate (n-C16:1) | cytosol | 3.1.1.5 | B773_RS0111455 or B773_RS0101655 or B773_RS0106055 or B773_RS0118975 | -
Lysophospholipase L2 (2-acylglycerophosphoglycerol, n-C18:0) | 2-Acyl-sn-glycero-3-phosphoglycerol (n-C18:0) + Water -> Glycerophosphoglycerol + proton + octadecanoate (n-C18:0) | cytosol | 3.1.1.5 | B773_RS0118975 or B773_RS0106055 or B773_RS0111455 or B773_RS0101655 | -
Lysophospholipase L2 (2-acylglycerophosphoglycerol, n-C18:1) | 2-Acyl-sn-glycero-3-phosphoglycerol (n-C18:1) + Water -> Glycerophosphoglycerol + proton + octadecenoate (n-C18:1) | cytosol | 3.1.1.5 | B773_RS0106055 or B773_RS0118975 or B773_RS0101655 or B773_RS0111455 | -